Pyruvate metabolism in Bacteroides sp. 43_108
Subsystem of 1896974.0 (lanl/friendlyNets), a genome-scale metabolic model of Bacteroides sp. 43_108. It holds 4 reactions and 6 genes.
The model file names no subsystems; reactions are grouped by the subsystem or pathway that their identifiers have in BiGG, VMH, KEGG or MetaCyc, so a group may be only a fragment of its pathway.

1. oxaloacetate carboxy-lyase (pyruvate-forming) (rxn00162_c0), EC 1.1.1.38, 1.1.1.40, 4.1.1.112
   Oxaloacetate + H+ => CO2 + Pyruvate  (cytosol)
   Genes: OKZ23858.1

2. ATP:pyruvate,phosphate phosphotransferase (rxn00151_c0), EC 2.7.9.1
   ATP + Phosphate + Pyruvate => PPi + AMP + Phosphoenolpyruvate + 2 H+  (cytosol)
   Genes: OKZ26167.1 or OKZ23676.1

3. (S)-Malate:NADP+ oxidoreductase(oxaloacetate-decarboxylating) (rxn00161_c0), EC 1.1.1.40
   NADP + L-Malate => NADPH + CO2 + Pyruvate  (cytosol)
   Genes: OKZ24230.1

4. Acetyl-CoA:formate C-acetyltransferase (rxn00157_c0), EC 2.3.1.54
   Acetyl-CoA + Formate => CoA + Pyruvate  (cytosol)
   Genes: OKZ11203.1 or OKZ17259.1